akk_GCF_026072915.1 (Zhangjyfree/fast-mic-manuscript): TCA cycle VIII (Chlamydia)
Organism: an organism or community that the file does not name
19 reactions and 11 genes.

reaction | equation | compartment | EC | gene rule | PMID
(S)-malate:NAD+ oxidoreductase | NAD + L-Malate <-> H+ + NADH + Oxaloacetate | cytosol | 1.1.1.37 | NZ_AP025943_1_343 | -
L-Aspartate:2-oxoglutarate aminotransferase | 2-Oxoglutarate + L-Aspartate <-> Oxaloacetate + L-Glutamate | cytosol | 2.6.1.1, 2.6.1.57, 2.6.1.27 | NZ_AP025943_1_152 or NZ_AP025943_1_2164 or NZ_AP025943_1_2500 | -
L-Phenylalanine:2-oxoglutarate aminotransferase | 2-Oxoglutarate + L-Phenylalanine <-> L-Glutamate + Phenylpyruvate | cytosol | 2.6.1.1, 2.6.1.57, 2.6.1.27 | NZ_AP025943_1_152 or NZ_AP025943_1_2164 or NZ_AP025943_1_2500 | -
L-Tyrosine:2-oxoglutarate aminotransferase | 2-Oxoglutarate + L-Tyrosine <-> L-Glutamate + p-hydroxyphenylpyruvate | cytosol | 2.6.1.1, 2.6.1.57, 2.6.1.27 | NZ_AP025943_1_152 or NZ_AP025943_1_2164 or NZ_AP025943_1_2500 | -
L-Cysteine:2-oxoglutarate aminotransferase | 2-Oxoglutarate + L-Cysteine <-> L-Glutamate + Mercaptopyruvate | cytosol | 2.6.1.1, 2.6.1.57, 2.6.1.27 | NZ_AP025943_1_152 or NZ_AP025943_1_2164 or NZ_AP025943_1_2500 | -
L-Cysteate:2-oxoglutarate aminotransferase | 2-Oxoglutarate + L-Cysteate <-> L-Glutamate + 3-Sulfopyruvate | cytosol | 2.6.1.1, 2.6.1.57, 2.6.1.27 | NZ_AP025943_1_152 or NZ_AP025943_1_2164 or NZ_AP025943_1_2500 | -
3-Sulfino-L-alanine:2-oxoglutarate aminotransferase | 2-Oxoglutarate + 3-Sulfinoalanine <-> L-Glutamate + 3-Sulfinopyruvate | cytosol | 2.6.1.1, 2.6.1.57, 2.6.1.27 | NZ_AP025943_1_152 or NZ_AP025943_1_2164 or NZ_AP025943_1_2500 | -
L-erythro-4-Hydroxyglutamate:2-oxoglutarate aminotransferase | 2-Oxoglutarate + (2S,4R)-2-amino-4-hydroxypentanedioate <-> L-Glutamate + (2R)-2-hydroxy-4-oxopentanedioate | cytosol | 2.6.1.1, 2.6.1.57, 2.6.1.27 | NZ_AP025943_1_152 or NZ_AP025943_1_2164 or NZ_AP025943_1_2500 | -
(S)-malate hydro-lyase (fumarate-forming) | L-Malate <-> H2O + Fumarate | cytosol | 4.2.1.2 | NZ_AP025943_1_2157 | -
fumarate reductase | Fumarate + Menaquinol 8 -> Succinate + Menaquinone 8 | cytosol | 1.3.5.1 | NZ_AP025943_1_1254 | -
Succinate:CoA ligase (ADP-forming) | ATP + CoA + Succinate <-> Phosphate + ADP + Succinyl-CoA | cytosol | 6.2.1.5 | NZ_AP025943_1_2132 and NZ_AP025943_1_2133 | -
fumarate reductase complex (i.e. FRD, involved in anaerobic respiration, repressed in aerobic respiration) | Succinate + Ubiquinone-8 -> Fumarate + Ubiquinol-8 | cytosol | 1.3.5.1 | NZ_AP025943_1_1254 | -
fumarate reductase | Fumarate + 2-Demethylmenaquinol 8 -> Succinate + 2-Demethylmenaquinone 8 | cytosol | 1.3.5.1 | NZ_AP025943_1_1254 | -
Succinic dehydrogenase | Succinate + Ubiquinone-6 -> Fumarate + Ubiquinol-6 | cytosol | 1.3.5.1 | NZ_AP025943_1_1254 | -
fumarate reductase | Fumarate + Menaquinol6 -> Succinate + Menaquinone6 | cytosol | 1.3.5.1 | NZ_AP025943_1_1254 | -
succinate dehydrogenase (menaquinol 7:0 proton) | Fumarate [cytosol] + mql7 [extracellular space] <-> Succinate [cytosol] + Menaquinone 7 [extracellular space] | several | 1.3.5.1 | NZ_AP025943_1_1254 | -
succinate dehydrogenase (methylmenaquinol 7: 0proton) | Fumarate [cytosol] + methymenaquinol 7 [extracellular space] -> Succinate [cytosol] + methylmenaquinone 7 [extracellular space] | several | 1.3.5.1 | NZ_AP025943_1_1254 | -
Itaconate:CoA ligase (ADP-forming) | H+ + ATP + CoA + Itaconate <-> Phosphate + ADP + Itaconyl-CoA | cytosol | 6.2.1.5 | NZ_AP025943_1_2132 and NZ_AP025943_1_2133 | -
2-Oxoglutarate dehydrogenase complex | NAD + CoA + 2-Oxoglutarate -> CO2 + NADH + Succinyl-CoA | cytosol | 1.2.4.2 | NZ_AP025943_1_2086 or NZ_AP025943_1_2087 or NZ_AP025943_1_46 | -